A KEGG organism pathway
Organism: Bacillus thuringiensis YBT-1518 (Prokaryotes > Bacteria > Bacilli > Bacillus) (part 5 of 8)
Genes are placed on KEGG's reference pathway by orthology. The organism may not use every step.

Reaction sequence 72:
1) Starch <=> D-Glucose 1-phosphate. Starch + Orthophosphate <=> Amylose + D-Glucose 1-phosphate (R02111, EC 2.4.1.1). Catalysed by glycogen phosphorylase: YBT1518_26930; pullulanase: YBT1518_15080, YBT1518_26055.
2) D-Glucose 1-phosphate <=> D-Glucose 6-phosphate (R08639, EC 5.4.2.2). Catalysed by phosphoglucomutase: YBT1518_27095.

Reaction sequence 73 (genes listed for only part of it):
1) GMP <=> Guanosine. GMP + H2O <=> Guanosine + Orthophosphate (R01227, EC 3.1.3.5). Catalysed by 5'-nucleotidase: YBT1518_22695, YBT1518_27665; 5'-nucleotidase / UDP-sugar diphosphatase: YBT1518_17050.
2) Guanosine <=> Guanine. Guanosine + Orthophosphate <=> Guanine + alpha-D-Ribose 1-phosphate (R02147, EC 2.4.2.1). Catalysed by purine-nucleoside phosphorylase: YBT1518_22625; purine-nucleoside phosphorylase: deoD; purine-nucleoside/S-methyl-5'-thioadenosine phosphorylase / adenosine deaminase: YBT1518_21380.
3) Guanine <=> Xanthine. Reaction R01676. No gene is listed for this step.
4) Xanthine <=> Urate. Reaction R02103 or R02107. No gene is listed for this step.

Reaction sequence 74 (genes listed for only part of it):
1) D-Glucose 1-phosphate <=> CDP-glucose. CTP + D-Glucose 1-phosphate <=> Diphosphate + CDP-glucose (R00956, EC 2.7.7.33). Catalysed by glucose-1-phosphate cytidylyltransferase: YBT1518_18225, YBT1518_19220, YBT1518_31745, YBT1518_33157.
2) CDP-glucose <=> CDP-4-dehydro-6-deoxy-D-glucose. CDP-glucose <=> CDP-4-dehydro-6-deoxy-D-glucose + H2O (R02426, EC 4.2.1.45). Catalysed by CDP-glucose 4,6-dehydratase: YBT1518_18230, YBT1518_19235, YBT1518_31760, YBT1518_33142.
3) CDP-4-dehydro-6-deoxy-D-glucose <=> CDP-4-dehydro-3,6-dideoxy-D-glucose. Reaction R03391 or R03392. No gene is listed for this step.
4) CDP-4-dehydro-3,6-dideoxy-D-glucose <=> CDP-abequose. Reaction R08711. No gene is listed for this step.

Reaction sequence 75 (genes listed for only part of it):
1) D-Mannose <=> D-Mannose 6-phosphate. Reaction R01326. No gene is listed for this step.
2) D-Mannose 6-phosphate <=> D-Mannose 1-phosphate (R01818, EC 5.4.2.8). Catalysed by mannose-1-phosphate guanylyltransferase / phosphomannomutase: YBT1518_23555.
3) D-Mannose 1-phosphate <=> GDP-mannose. GTP + D-Mannose 1-phosphate <=> Diphosphate + GDP-mannose (R00885, EC 2.7.7.13). Catalysed by mannose-1-phosphate guanylyltransferase / phosphomannomutase: YBT1518_23555.

Further reactions:
  Propenoyl-CoA <=> Propanoyl-CoA. Propanoyl-CoA + NADP+ <=> Propenoyl-CoA + NADPH + H+ (R00919, EC 1.3.1.-). Catalysed by acrylyl-CoA reductase (NADPH): YBT1518_04925.
  (S)-Methylmalonyl-CoA <=> (R)-Methylmalonyl-CoA. (R)-Methylmalonyl-CoA <=> (S)-Methylmalonyl-CoA (R02765, EC 5.1.99.1). Catalysed by methylmalonyl-CoA/ethylmalonyl-CoA epimerase: YBT1518_10665.
  Catechol <=> 2-Hydroxymuconate semialdehyde. Catechol + Oxygen <=> 2-Hydroxymuconate semialdehyde (R00816, EC 1.13.11.2). Catalysed by catechol 2,3-dioxygenase: YBT1518_19380, YBT1518_24255.
  2-Hydroxymuconate <=> gamma-Oxalocrotonate (R03966, EC 5.3.2.6). Catalysed by 4-oxalocrotonate tautomerase: YBT1518_18405, YBT1518_30250.
  Acetaldehyde <=> Acetyl-CoA. Acetaldehyde + CoA + NAD+ <=> Acetyl-CoA + NADH + H+ (R00228, EC 1.2.1.10). Catalysed by acetaldehyde dehydrogenase / alcohol dehydrogenase: YBT1518_24310.
  4-Methylcatechol <=> 2-Hydroxy-5-methyl-cis,cis-muconic semialdehyde. 4-Methylcatechol + Oxygen <=> 2-Hydroxy-5-methyl-cis,cis-muconic semialdehyde (R05295, EC 1.13.11.2). Catalysed by catechol 2,3-dioxygenase: YBT1518_19380, YBT1518_24255.
  2-Hydroxy-5-methyl-cis,cis-muconate <=> 2-Oxo-5-methyl-cis-muconate (R05389, EC 5.3.2.6). Catalysed by 4-oxalocrotonate tautomerase: YBT1518_18405, YBT1518_30250.
  3-Oxo-OPC8-CoA <=> OPC6-CoA. OPC6-CoA + Acetyl-CoA <=> CoA + 3-Oxo-OPC8-CoA (R07891, EC 2.3.1.16). Catalysed by acetyl-CoA acyltransferase: YBT1518_27825.
  3-Oxo-OPC6-CoA <=> OPC4-CoA. OPC4-CoA + Acetyl-CoA <=> CoA + 3-Oxo-OPC6-CoA (R07895, EC 2.3.1.16). Catalysed by acetyl-CoA acyltransferase: YBT1518_27825.
  3-Oxo-OPC4-CoA <=> (+)-7-Isojasmonic acid CoA. (+)-7-Isojasmonic acid CoA + Acetyl-CoA <=> CoA + 3-Oxo-OPC4-CoA (R07899, EC 2.3.1.16). Catalysed by acetyl-CoA acyltransferase: YBT1518_27825.
  Pyruvate <=> Oxaloacetate. ATP + Pyruvate + HCO3- <=> ADP + Orthophosphate + Oxaloacetate (R00344, EC 6.4.1.1). Catalysed by pyruvate carboxylase: YBT1518_21905.
  Acetoacetyl-CoA <=> (R)-3-Hydroxybutanoyl-CoA. (R)-3-Hydroxybutanoyl-CoA + NADP+ <=> Acetoacetyl-CoA + NADPH + H+ (R01977, EC 1.1.1.36). Catalysed by acetoacetyl-CoA reductase: YBT1518_07595.
  (R)-3-Hydroxybutanoyl-CoA <=> Crotonoyl-CoA. (R)-3-Hydroxybutanoyl-CoA <=> Crotonoyl-CoA + H2O (R03027, EC 4.2.1.55). Catalysed by 3-hydroxybutyryl-CoA dehydratase: YBT1518_07575, YBT1518_17740.
  (2S)-Ethylmalonyl-CoA <=> (2R)-Ethylmalonyl-CoA (R09979, EC 5.1.99.1). Catalysed by methylmalonyl-CoA/ethylmalonyl-CoA epimerase: YBT1518_10665.
  2-Oxoglutarate <=> L-Glutamate. L-Glutamate + NADP+ + H2O <=> 2-Oxoglutarate + Ammonia + NADPH + H+ (R00248, EC 1.4.1.13). Catalysed by glutamate synthase (NADPH) large chain: YBT1518_02810.
  D-Erythrose 4-phosphate + Glycerone phosphate <=> Sedoheptulose 1,7-bisphosphate. Sedoheptulose 1,7-bisphosphate <=> Glycerone phosphate + D-Erythrose 4-phosphate (R01829, EC 4.1.2.13). Catalysed by fructose-bisphosphate aldolase, class II: YBT1518_30015.
  5-Aminopentanoate <=> 5-Oxopentanoate. 5-Aminopentanoate + 2-Oxoglutarate <=> 5-Oxopentanoate + L-Glutamate (R02274, EC 2.6.1.48). Catalysed by 4-aminobutyrate aminotransferase / (S)-3-amino-2-methylpropionate transaminase / 5-aminovalerate transaminase: YBT1518_01795.
  5-Oxopentanoate <=> Glutarate. 5-Oxopentanoate + NAD+ + H2O <=> Glutarate + NADH + H+ (R02401, EC 1.2.1.20). Catalysed by succinate-semialdehyde dehydrogenase / glutarate-semialdehyde dehydrogenase: YBT1518_01805.
  L-Lysine <=> D-Lysine (R00460, EC 5.1.1.10). Catalysed by amino-acid racemase: YBT1518_12120.
  Hydroxypyruvate <=> D-Glycerate. D-Glycerate + NAD+ <=> Hydroxypyruvate + NADH + H+ (R01388, EC 1.1.1.81). Catalysed by glyoxylate/hydroxypyruvate/2-ketogluconate reductase: YBT1518_27015.
  D-Glycerate <=> 2-Phospho-D-glycerate. D-Glycerate + ATP <=> 2-Phospho-D-glycerate + ADP (R08572, EC 2.7.1.165). Catalysed by glycerate 2-kinase: YBT1518_00750.
  2-Phosphoglycolate <=> Glycolate. 2-Phosphoglycolate + H2O <=> Glycolate + Orthophosphate (R01334, EC 3.1.3.18). Catalysed by phosphoglycolate phosphatase: YBT1518_01790, YBT1518_12105, YBT1518_12170, YBT1518_15795.
  Glycolate + Oxygen <=> Glyoxylate + Hydrogen peroxide (R00475, EC 1.1.3.15). Catalysed by glycolate dehydrogenase FAD-linked subunit: YBT1518_07500; glycolate dehydrogenase iron-sulfur subunit: YBT1518_07495.
  Hydroxypyruvate <=> D-Glycerate. D-Glycerate + NADP+ <=> Hydroxypyruvate + NADPH + H+ (R01392, EC 1.1.1.79, 1.1.1.81). Catalysed by glyoxylate/hydroxypyruvate/2-ketogluconate reductase: YBT1518_27015.
  Uridine <=> alpha-D-Ribose 1-phosphate. Uridine + Orthophosphate <=> Uracil + alpha-D-Ribose 1-phosphate (R01876, EC 2.4.2.2). Catalysed by pyrimidine-nucleoside phosphorylase: YBT1518_10570, YBT1518_22620.
  D-Ribulose 1-phosphate <=> Glycerone phosphate. D-Ribulose 1-phosphate <=> Glycerone phosphate + Glycolaldehyde (R12696, EC 4.1.2.17). Catalysed by L-fuculose-phosphate aldolase: YBT1518_02145.
  2-Methoxy-6-all-trans-polyprenyl-1,4-benzoquinol <=> 5-Methoxy-2-methyl-3-(all-trans-polyprenyl)benzene-1,4-diol. S-Adenosyl-L-methionine + 2-Methoxy-6-all-trans-polyprenyl-1,4-benzoquinol <=> S-Adenosyl-L-homocysteine + 5-Methoxy-2-methyl-3-(all-trans-polyprenyl)benzene-1,4-diol (R09737, EC 2.1.1.201). Catalysed by demethylmenaquinone methyltransferase / 2-methoxy-6-polyprenyl-1,4-benzoquinol methylase: ubiE.
  UDP-glucose <=> UDP-glucuronate. UDP-glucose + H2O + 2 NAD+ <=> UDP-glucuronate + 2 NADH + 2 H+ (R00286, EC 1.1.1.22). Catalysed by UDPglucose 6-dehydrogenase: YBT1518_29280, YBT1518_32370, YBT1518_33511.
  Cob(II)yrinate a,c diamide <=> Adenosyl cobyrinate a,c diamide. 2 ATP + 2 Cob(II)yrinate a,c diamide + [Reduced NADPH---hemoprotein reductase] <=> 2 Triphosphate + 2 Adenosyl cobyrinate a,c diamide + [Oxidized NADPH---hemoprotein reductase] (R12184, EC 2.5.1.17). Catalysed by cob(I)alamin adenosyltransferase: YBT1518_08415.
  (3S)-3-Hydroxyadipyl-CoA <=> 3-Oxoadipyl-CoA. (3S)-3-Hydroxyadipyl-CoA + NAD+ <=> 3-Oxoadipyl-CoA + NADH + H+ (R06941, EC 1.1.1.157). Catalysed by 3-hydroxybutyryl-CoA dehydrogenase: YBT1518_30055.
  3-Oxoadipyl-CoA <=> Succinyl-CoA. Succinyl-CoA + Acetyl-CoA <=> CoA + 3-Oxoadipyl-CoA (R00829, EC 2.3.1.16). Catalysed by acetyl-CoA acyltransferase: YBT1518_27825.
  L-Galactose <=> L-Galactono-1,4-lactone. L-Galactose + NAD+ <=> L-Galactono-1,4-lactone + NADH + H+ (R07675, EC 1.1.1.122). Catalysed by D-threo-aldose 1-dehydrogenase: YBT1518_18515.
  Oxaloacetate <=> L-Aspartate. L-Aspartate + 2-Oxoglutarate <=> Oxaloacetate + L-Glutamate (R00355, EC 2.6.1.1). Catalysed by aspartate aminotransferase: YBT1518_08760.
  N-Acetyl-L-citrulline <=> L-Citrulline. N-Acetyl-L-citrulline + H2O <=> Acetate + L-Citrulline (R09107, EC 3.5.1.16). Catalysed by acetylornithine deacetylase: YBT1518_12475.
  Anthraniloyl-CoA <=> 2-Methylquinolin-4-ol. Anthraniloyl-CoA + 2 Malonyl-CoA <=> 2-Methylquinolin-4-ol + 3 CO2 + 3 CoA (R12049, EC 2.3.1.-). Catalysed by acyl carrier protein: acpP (YBT1518_21100).
  Indoleglycerol phosphate <=> Indole. Indoleglycerol phosphate <=> Indole + D-Glyceraldehyde 3-phosphate (R02340, EC 4.2.1.20). Catalysed by tryptophan synthase alpha chain: trpA; tryptophan synthase beta chain: YBT1518_07250.
  2,3,4,5-Tetrahydrodipicolinate <=> LL-2,6-Diaminoheptanedioate. LL-2,6-Diaminoheptanedioate + 2-Oxoglutarate <=> 2,3,4,5-Tetrahydrodipicolinate + L-Glutamate + H2O (R07613, EC 2.6.1.83). Catalysed by LL-diaminopimelate aminotransferase: YBT1518_15980.
  Acetate <=> Acetyl-CoA. ATP + Acetate + CoA <=> AMP + Diphosphate + Acetyl-CoA (R00235, EC 6.2.1.1). Catalysed by acetyl-CoA synthetase: YBT1518_14035, YBT1518_25665, YBT1518_25830.
  5,10-Methylenetetrahydrofolate <=> 5-Methyltetrahydrofolate. 5-Methyltetrahydrofolate + NAD+ <=> 5,10-Methylenetetrahydrofolate + NADH + H+ (R07168, EC 1.5.1.54). Catalysed by methionine synthase / methylenetetrahydrofolate reductase (NADH): YBT1518_23495.
  2-Oxo-3-hydroxy-4-phosphobutanoate <=> O-Phospho-4-hydroxy-L-threonine. O-Phospho-4-hydroxy-L-threonine + 2-Oxoglutarate <=> 2-Oxo-3-hydroxy-4-phosphobutanoate + L-Glutamate (R05085, EC 2.6.1.52). Catalysed by phosphoserine aminotransferase: YBT1518_17755.
  L-4-Hydroxyphenylglycine + L-Arginine + L-Serine <=> Nocardicin G. 5 ATP + 3 L-4-Hydroxyphenylglycine + L-Arginine + L-Serine + H2O <=> 5 AMP + 5 Diphosphate + Nocardicin G + L-4-Hydroxyphenylglycyl-L-arginine (R10880). Catalysed by MbtH protein: YBT1518_12785.
  2-Dehydro-3-deoxy-D-gluconate <=> 2-Dehydro-3-deoxy-6-phospho-D-gluconate. ATP + 2-Dehydro-3-deoxy-D-gluconate <=> ADP + 2-Dehydro-3-deoxy-6-phospho-D-gluconate (R01541, EC 2.7.1.45). Catalysed by 2-dehydro-3-deoxygluconokinase: YBT1518_26820.
  D-Glyceraldehyde 3-phosphate <=> 3-Phospho-D-glycerate. D-Glyceraldehyde 3-phosphate + NADP+ + H2O <=> 3-Phospho-D-glycerate + NADPH + H+ (R01058, EC 1.2.1.9). Catalysed by glyceraldehyde-3-phosphate dehydrogenase (NADP+): YBT1518_05265.
  Thiamin monophosphate <=> Thiamine. Thiamin monophosphate + H2O <=> Thiamine + Orthophosphate (R02135, EC 3.1.3.1, 3.1.3.100). Catalysed by alkaline phosphatase: YBT1518_16495, YBT1518_24180; ribosome biogenesis GTPase / thiamine phosphate phosphatase: YBT1518_11160, YBT1518_21160.
  Thiamine <=> Thiamin diphosphate. ATP + Thiamine <=> AMP + Thiamin diphosphate (R00619, EC 2.7.6.2). Catalysed by thiamine pyrophosphokinase: YBT1518_21150.
  UDP-N-acetyl-alpha-D-glucosamine <=> UDP-2-acetamido-4-dehydro-2,6-dideoxyglucose. UDP-N-acetyl-alpha-D-glucosamine <=> UDP-2-acetamido-4-dehydro-2,6-dideoxyglucose + H2O (R10266, EC 4.2.1.135). Catalysed by UDP-N-acetylglucosamine 4,6-dehydratase: YBT1518_33571.
  2-trans,6-trans-Farnesal <=> Farnesoic acid. 2-trans,6-trans-Farnesal + NAD+ + H2O <=> Farnesoic acid + NADH + H+ (R08146, EC 1.2.1.3). Catalysed by aldehyde dehydrogenase (NAD+): YBT1518_07440, YBT1518_15615, YBT1518_19495.
  Coenzyme F420-0 <=> Coenzyme F420-1. Coenzyme F420-0 + GTP + L-Glutamate <=> Coenzyme F420-1 + GDP + Orthophosphate (R09399, EC 6.3.2.31). Catalysed by coenzyme F420-0:L-glutamate ligase / coenzyme F420-1:gamma-L-glutamate ligase: YBT1518_32365.
  Coenzyme F420-1 <=> Coenzyme F420. Coenzyme F420-1 + GTP + L-Glutamate <=> Coenzyme F420 + GDP + Orthophosphate (R09400, EC 6.3.2.34). Catalysed by coenzyme F420-0:L-glutamate ligase / coenzyme F420-1:gamma-L-glutamate ligase: YBT1518_32365.
  L-Threonine <=> 2-Oxobutanoate. L-Threonine <=> 2-Oxobutanoate + Ammonia (R00996, EC 4.3.1.19). Catalysed by threonine dehydratase: YBT1518_10300, YBT1518_13345.
  7,8-Dihydroneopterin 3'-triphosphate <=> 6-Pyruvoyltetrahydropterin. 7,8-Dihydroneopterin 3'-triphosphate <=> 6-Pyruvoyltetrahydropterin + Triphosphate (R04286, EC 4.2.3.12). Catalysed by 6-pyruvoyltetrahydropterin/6-carboxytetrahydropterin synthase: YBT1518_07735.
  Ammonia <=> L-Glutamine. ATP + L-Glutamate + Ammonia <=> ADP + Orthophosphate + L-Glutamine (R00253, EC 6.3.1.2). Catalysed by glutamine synthetase: YBT1518_20330.
  (2R)-3-Sulfolactate <=> 3-Sulfopyruvate. (2R)-3-Sulfolactate + NAD+ <=> 3-Sulfopyruvate + NADH + H+ (R07136, EC 1.1.1.37). Catalysed by malate dehydrogenase: YBT1518_25385.
  L-Arginine <=> L-Ornithine + Urea. L-Arginine + H2O <=> L-Ornithine + Urea (R00551, EC 3.5.3.1). Catalysed by arginase: YBT1518_00755.
  L-Tyrosine <=> 3-(4-Hydroxyphenyl)pyruvate. L-Tyrosine + 2-Oxoglutarate <=> 3-(4-Hydroxyphenyl)pyruvate + L-Glutamate (R00734, EC 2.6.1.1, 2.6.1.9). Catalysed by aspartate aminotransferase: YBT1518_08760; histidinol-phosphate aminotransferase: YBT1518_08620, YBT1518_16270.
  3-(4-Hydroxyphenyl)pyruvate <=> Homogentisate. 3-(4-Hydroxyphenyl)pyruvate + Oxygen <=> Homogentisate + CO2 (R02521, EC 1.13.11.27). Catalysed by 4-hydroxyphenylpyruvate dioxygenase: YBT1518_01130.
  Homogentisate <=> 4-Maleylacetoacetate. Homogentisate + Oxygen <=> 4-Maleylacetoacetate (R02519, EC 1.13.11.5). Catalysed by homogentisate 1,2-dioxygenase: YBT1518_01140.
  Propanoyl-CoA <=> Propenoyl-CoA. Electron-transferring flavoprotein + Propanoyl-CoA <=> Reduced electron-transferring flavoprotein + Propenoyl-CoA (R04432, EC 1.3.8.1). Catalysed by butyryl-CoA dehydrogenase: YBT1518_30045.
  3-Oxopropanoate <=> Acetyl-CoA. 3-Oxopropanoate + CoA + NAD+ <=> Acetyl-CoA + CO2 + NADH + H+ (R00705, EC 1.2.1.18, 1.2.1.27). Catalysed by malonate-semialdehyde dehydrogenase (acetylating) / methylmalonate-semialdehyde dehydrogenase: YBT1518_12705.
  3-Oxopropanoate <=> Acetyl-CoA. 3-Oxopropanoate + CoA + NADP+ <=> Acetyl-CoA + CO2 + NADPH + H+ (R00706, EC 1.2.1.18). Catalysed by malonate-semialdehyde dehydrogenase (acetylating) / methylmalonate-semialdehyde dehydrogenase: YBT1518_12705.
  O-Phospho-L-homoserine <=> L-Threonine. O-Phospho-L-homoserine + H2O <=> L-Threonine + Orthophosphate (R01466, EC 4.2.3.1). Catalysed by threonine synthase: YBT1518_10960.
  Ascorbate <=> L-Ascorbate 6-phosphate. Protein N(pi)-phospho-L-histidine + Ascorbate <=> Protein histidine + L-Ascorbate 6-phosphate (R07671, EC 2.7.1.194). Catalysed by ascorbate PTS system EIIB component: YBT1518_16205; ascorbate PTS system EIIC component: ulaA (YBT1518_16200).
  Acetoacetate <=> (R)-3-Hydroxybutanoate. (R)-3-Hydroxybutanoate + NAD+ <=> Acetoacetate + NADH + H+ (R01361, EC 1.1.1.30). Catalysed by 3-hydroxybutyrate dehydrogenase: YBT1518_22330.
  L-Serine <=> Pyruvate. L-Serine <=> Pyruvate + Ammonia (R00220, EC 4.3.1.17, 4.3.1.19). Catalysed by L-serine dehydratase: YBT1518_13780, YBT1518_13785, YBT1518_22875, YBT1518_22880; threonine dehydratase: YBT1518_10300, YBT1518_13345.
  3-Aminopropanal <=> beta-Alanine. 3-Aminopropanal + NAD+ + H2O <=> beta-Alanine + NADH + H+ (R00904, EC 1.2.1.3). Catalysed by aldehyde dehydrogenase (NAD+): YBT1518_07440, YBT1518_15615, YBT1518_19495.
  8-Amino-7-(carboxyamino)nonanoate <=> Dethiobiotin. 8-Amino-7-(carboxyamino)nonanoate + ATP <=> Dethiobiotin + ADP + Orthophosphate (R12934, EC 6.3.3.3). Catalysed by dethiobiotin synthetase: bioD.
  UDP-N-acetyl-alpha-D-glucosamine <=> UDP-N-acetyl-2-amino-2-deoxy-D-glucuronate. UDP-N-acetyl-alpha-D-glucosamine + 2 NAD+ + H2O <=> UDP-N-acetyl-2-amino-2-deoxy-D-glucuronate + 2 NADH + 2 H+ (R00421, EC 1.1.1.136). Catalysed by UDP-N-acetyl-D-glucosamine dehydrogenase: YBT1518_02695.
  Decaprenol phosphate + UDP-N-acetyl-D-glucosamine <=> GlcNAc-pyrophosphoryldecaprenol. UDP-N-acetyl-D-glucosamine + Decaprenol phosphate <=> UMP + GlcNAc-pyrophosphoryldecaprenol (R12075, EC 2.7.8.35). Catalysed by UDP-GlcNAc:undecaprenyl-phosphate/decaprenyl-phosphate GlcNAc-1-phosphate transferase: YBT1518_29285.
  S-Adenosyl-L-methionine <=> S-Adenosyl-L-homocysteine. S-Adenosyl-L-methionine + DNA cytosine <=> S-Adenosyl-L-homocysteine + 5-Methylcytosine in DNA (R04858, EC 2.1.1.37). Catalysed by DNA (cytosine-5)-methyltransferase 1: YBT1518_09090.
  1D-myo-Inositol 3-phosphate <=> myo-Inositol. 1D-myo-Inositol 3-phosphate + H2O <=> myo-Inositol + Orthophosphate (R01187, EC 3.1.3.25). Catalysed by myo-inositol-1(or 4)-monophosphatase: YBT1518_21960.
  Glycerone <=> Glycerone phosphate. ATP + Glycerone <=> ADP + Glycerone phosphate (R01011, EC 2.7.1.29). Catalysed by triose/dihydroxyacetone kinase / FAD-AMP lyase (cyclizing): YBT1518_05885.
  UDP-alpha-D-galactose <=> UDP-glucose. UDP-glucose <=> UDP-alpha-D-galactose (R00291, EC 5.1.3.2). Catalysed by UDP-glucose 4-epimerase: YBT1518_01520, YBT1518_02700, YBT1518_29620, YBT1518_30615.
  1-Acyl-sn-glycerol 3-phosphate <=> Phosphatidate. Phosphatidate + CoA <=> 1-Acyl-sn-glycerol 3-phosphate + Acyl-CoA (R02241, EC 2.3.1.51). Catalysed by 1-acyl-sn-glycerol-3-phosphate acyltransferase: YBT1518_01000, YBT1518_12210.
  [Lipoyl-carrier protein E2]-N6-octanoyl-L-lysine <=> Enzyme N6-(dihydrolipoyl)lysine. [Lipoyl-carrier protein E2]-N6-octanoyl-L-lysine + [Fe-S] cluster scaffold protein carrying a [4Fe-4S]2+ cluster + 2 S-Adenosyl-L-methionine + 2 Reduced [2Fe-2S] ferredoxin + 8 H+ <=> Enzyme N6-(dihydrolipoyl)lysine + [Fe-S] cluster scaffold protein + 2 Hydrogen sulfide + 4 Fe2+ + 2 L-Methionine + 2 5'-Deoxyadenosine + 2 Oxidized [2Fe-2S] ferredoxin (R12423, EC 2.8.1.8). Catalysed by lipoyl synthase: YBT1518_27645.
  2,5-Dioxopentanoate <=> 2-Oxoglutarate. 2,5-Dioxopentanoate + NADP+ + H2O <=> 2-Oxoglutarate + NADPH + H+ (R00264, EC 1.2.1.3). Catalysed by aldehyde dehydrogenase (NAD+): YBT1518_07440, YBT1518_15615, YBT1518_19495.
  1,6-Anhydro-N-acetyl-beta-muramate <=> N-Acetylmuramic acid 6-phosphate. ATP + 1,6-Anhydro-N-acetyl-beta-muramate + H2O <=> ADP + N-Acetylmuramic acid 6-phosphate (R12755, EC 2.7.1.170). Catalysed by anhydro-N-acetylmuramic acid kinase: anmK (YBT1518_13325).
  Chorismate <=> Prephenate (R01715, EC 5.4.99.5). Catalysed by 3-deoxy-7-phosphoheptulonate synthase / chorismate mutase: YBT1518_16280.
  Prephenate <=> Phenylpyruvate. Prephenate <=> Phenylpyruvate + H2O + CO2 (R01373, EC 4.2.1.51). Catalysed by prephenate dehydratase: YBT1518_24630.
  Phenylpyruvate <=> L-Phenylalanine. L-Phenylalanine + 2-Oxoglutarate <=> Phenylpyruvate + L-Glutamate (R00694, EC 2.6.1.1, 2.6.1.9). Catalysed by aspartate aminotransferase: YBT1518_08760; histidinol-phosphate aminotransferase: YBT1518_08620, YBT1518_16270.
  Prephenate <=> 3-(4-Hydroxyphenyl)pyruvate. Prephenate + NAD+ <=> 3-(4-Hydroxyphenyl)pyruvate + CO2 + NADH + H+ (R01728, EC 1.3.1.12). Catalysed by prephenate dehydrogenase: YBT1518_16265.
  alpha-D-Glucose 6-phosphate <=> D-Glucose 1-phosphate. D-Glucose 1-phosphate <=> alpha-D-Glucose 6-phosphate (R00959, EC 5.4.2.2). Catalysed by phosphoglucomutase: YBT1518_27095.
  L-Ornithine <=> D-Ornithine (R00672, EC 5.1.1.10). Catalysed by amino-acid racemase: YBT1518_12120.
  L-Arogenate <=> L-Phenylalanine. L-Arogenate <=> L-Phenylalanine + H2O + CO2 (R00691, EC 4.2.1.51). Catalysed by prephenate dehydratase: YBT1518_24630.
  L-Glutamate 5-semialdehyde <=> L-Glutamate. L-Glutamate 5-semialdehyde + NADP+ + H2O <=> L-Glutamate + NADPH + H+ (R13148, EC 1.2.1.88). Catalysed by 1-pyrroline-5-carboxylate dehydrogenase: YBT1518_01720.
  Nitrate <=> Nitrite. Nitrate + Hydroquinone <=> Nitrite + Quinone + H2O (R09497, EC 1.7.5.1). Catalysed by nitrate reductase / nitrite oxidoreductase, alpha subunit: narG; nitrate reductase / nitrite oxidoreductase, beta subunit: narH; nitrate reductase gamma subunit: YBT1518_11730.
  UDP-N-acetyl-alpha-D-glucosamine <=> UDP-N-acetyl-D-mannosamine (R00420, EC 5.1.3.14). Catalysed by UDP-N-acetylglucosamine 2-epimerase (non-hydrolysing): YBT1518_29275, YBT1518_34026.
  Hexadecanoic acid <=> Palmitoyl-CoA. ATP + Hexadecanoic acid + CoA <=> AMP + Palmitoyl-CoA + Diphosphate (R01280, EC 6.2.1.3). Catalysed by long-chain-fatty-acid---CoA ligase: YBT1518_06580, YBT1518_25040.
  Ubiquinone + NADH + H+ => Ubiquinol + NAD+. Ubiquinone + NADH + H+ + 4 H+ <=> Ubiquinol + NAD+ + 4 H+ (R11945, EC 7.1.1.2). Catalysed by NADH-quinone oxidoreductase subunit A: YBT1518_29830; NADH-quinone oxidoreductase subunit B: YBT1518_29825; NADH-quinone oxidoreductase subunit C: YBT1518_29820; NADH-quinone oxidoreductase subunit D: YBT1518_29815; NADH-quinone oxidoreductase subunit H: YBT1518_29810; NADH-quinone oxidoreductase subunit I: YBT1518_29805; NADH-quinone oxidoreductase subunit J: YBT1518_29800; NADH-quinone oxidoreductase subunit K: YBT1518_29795; NADH-quinone oxidoreductase subunit L: YBT1518_29790; NADH-quinone oxidoreductase subunit M: YBT1518_29785; NADH-quinone oxidoreductase subunit N: YBT1518_29780.
  D-Ribose 5-phosphate <=> 5-Phospho-alpha-D-ribose 1-diphosphate. ATP + D-Ribose 5-phosphate <=> AMP + 5-Phospho-alpha-D-ribose 1-diphosphate (R01049, EC 2.7.6.1). Catalysed by ribose-phosphate pyrophosphokinase: YBT1518_00225.
  D-Ribose 5-phosphate + D-Glyceraldehyde 3-phosphate + L-Glutamine <=> Pyridoxal phosphate. D-Ribose 5-phosphate + D-Glyceraldehyde 3-phosphate + L-Glutamine <=> Pyridoxal phosphate + L-Glutamate + 3 H2O + Orthophosphate (R10089, EC 4.3.3.6). Catalysed by pyridoxal 5'-phosphate synthase pdxS subunit: YBT1518_00050; pyridoxal 5'-phosphate synthase pdxT subunit: YBT1518_00055.
  2-Oxoadipate <=> Glutaryl-CoA. 2-Oxoadipate + CoA + NAD+ <=> Glutaryl-CoA + CO2 + NADH + H+ (R01933, EC 1.2.1.-). Catalysed by dihydrolipoyl dehydrogenase: acoL, YBT1518_22020, YBT1518_23005; 2-oxoglutarate dehydrogenase E2 component (dihydrolipoamide succinyltransferase): YBT1518_07325.
  Malonyl-[acyl-carrier protein] + Hexadecanoyl-[acp] <=> 3-Oxostearoyl-[acp]. Hexadecanoyl-[acp] + Malonyl-[acyl-carrier protein] <=> 3-Oxostearoyl-[acp] + Acyl-carrier protein + CO2 (R07762, EC 2.3.1.179). Catalysed by 3-oxoacyl-[acyl-carrier-protein] synthase II: YBT1518_06930.
  3-Oxostearoyl-[acp] <=> (3R)-3-Hydroxyoctadecanoyl-[acyl-carrier protein]. 3-Oxostearoyl-[acp] + NADPH + H+ <=> (3R)-3-Hydroxyoctadecanoyl-[acyl-carrier protein] + NADP+ (R07763, EC 1.1.1.100). Catalysed by 3-oxoacyl-[acyl-carrier protein] reductase: YBT1518_00810, YBT1518_17355, YBT1518_18035, YBT1518_18335, fabG.
  (3R)-3-Hydroxyoctadecanoyl-[acyl-carrier protein] <=> (2E)-Octadecenoyl-[acp]. (3R)-3-Hydroxyoctadecanoyl-[acyl-carrier protein] <=> (2E)-Octadecenoyl-[acp] + H2O (R07764, EC 2.3.1.-, 4.2.1.-). Catalysed by 3-hydroxyacyl-[acyl-carrier-protein] dehydratase: YBT1518_15985, fabZ.
  (2E)-Octadecenoyl-[acp] <=> Octadecanoyl-[acyl-carrier protein]. (2E)-Octadecenoyl-[acp] + NADH + H+ <=> Octadecanoyl-[acyl-carrier protein] + NAD+ (R07765, EC 1.3.1.9). Catalysed by enoyl-[acyl-carrier protein] reductase I: YBT1518_07140.
  Octanoic acid <=> [Lipoyl-carrier protein E2]-N6-octanoyl-L-lysine. ATP + Octanoic acid + Lipoyl-carrier protein E2 <=> [Lipoyl-carrier protein E2]-N6-octanoyl-L-lysine + AMP + Diphosphate (R12429, EC 6.3.1.20). Catalysed by lipoate---protein ligase: YBT1518_06565.
  Retinol <=> Retinal. Retinol + NAD+ <=> Retinal + NADH + H+ (R02124, EC 1.1.1.1). Catalysed by alcohol dehydrogenase: YBT1518_14255, YBT1518_19075; S-(hydroxymethyl)glutathione dehydrogenase / alcohol dehydrogenase: YBT1518_16995; alcohol dehydrogenase, propanol-preferring: YBT1518_12335.
  CoA <=> Acyl-carrier protein. CoA + Apo-[acyl-carrier protein] <=> Adenosine 3',5'-bisphosphate + Acyl-carrier protein (R01625, EC 2.7.8.7, 2.7.8.-). Catalysed by holo-[acyl-carrier protein] synthase: acpS (YBT1518_01180); 4'-phosphopantetheinyl transferase: YBT1518_12805, YBT1518_13565.
  Hexadecanoyl-[acp] <=> Hexadecenoyl-[acyl-carrier protein]. Hexadecanoyl-[acp] + 2 Reduced ferredoxin + Oxygen + 2 H+ <=> Hexadecenoyl-[acyl-carrier protein] + 2 Oxidized ferredoxin + 2 H2O (R08161, EC 1.14.19.2). Catalysed by acyl-[acyl-carrier protein] desaturase: YBT1518_13875.
  Butanoyl-CoA <=> Acetoacetyl-CoA. Butanoyl-CoA + Acetoacetate <=> Butanoic acid + Acetoacetyl-CoA (R01365, EC 2.8.3.9). Catalysed by acetate CoA/acetoacetate CoA-transferase alpha subunit: YBT1518_12465; acetate CoA/acetoacetate CoA-transferase beta subunit: YBT1518_12470.
  Acetoacetyl-CoA <=> Acetoacetate. Acetoacetyl-CoA + Acetate <=> Acetoacetate + Acetyl-CoA (R01359, EC 2.8.3.8). Catalysed by acetate CoA/acetoacetate CoA-transferase alpha subunit: YBT1518_12465; acetate CoA/acetoacetate CoA-transferase beta subunit: YBT1518_12470.
  Acetoacetyl-CoA <=> (S)-3-Hydroxybutanoyl-CoA. (S)-3-Hydroxybutanoyl-CoA + NADP+ <=> Acetoacetyl-CoA + NADPH + H+ (R01976, EC 1.1.1.157). Catalysed by 3-hydroxybutyryl-CoA dehydrogenase: YBT1518_30055.
  (R)-3-Hydroxybutanoyl-CoA <=> Poly-beta-hydroxybutyrate. n (R)-3-Hydroxybutanoyl-CoA <=> Poly-beta-hydroxybutyrate + n CoA (R04254, EC 2.3.1.304). Catalysed by poly[(R)-3-hydroxyalkanoate] polymerase subunit PhaC: YBT1518_07600.
  3-Oxopropanoate <=> beta-Alanine. beta-Alanine + 2-Oxoglutarate <=> 3-Oxopropanoate + L-Glutamate (R00908, EC 2.6.1.19). Catalysed by 4-aminobutyrate aminotransferase / (S)-3-amino-2-methylpropionate transaminase / 5-aminovalerate transaminase: YBT1518_01795.
  Propanoyl-CoA <=> Propanoyl phosphate. Propanoyl-CoA + Orthophosphate <=> Propanoyl phosphate + CoA (R00921, EC 2.3.1.8). Catalysed by phosphate acetyltransferase: eutD.
  Propanoyl-CoA <=> 2-Methylacetoacetyl-CoA. Propanoyl-CoA + Acetyl-CoA <=> CoA + 2-Methylacetoacetyl-CoA (R00927, EC 2.3.1.16). Catalysed by acetyl-CoA acyltransferase: YBT1518_27825.
  Propanoyl-CoA <=> Enzyme N6-(S-propyldihydrolipoyl)lysine. Propanoyl-CoA + Enzyme N6-(dihydrolipoyl)lysine <=> CoA + Enzyme N6-(S-propyldihydrolipoyl)lysine (R10998, EC 2.3.1.168). Catalysed by 2-oxoisovalerate dehydrogenase E2 component (dihydrolipoyl transacylase): YBT1518_22990.
  Fumarate <=> L-Aspartate. L-Aspartate <=> Fumarate + Ammonia (R00490, EC 4.3.1.1). Catalysed by aspartate ammonia-lyase: aspA (YBT1518_03220), YBT1518_10075.
  L-Glutamate <=> L-Glutamine. L-Glutamine + H2O <=> L-Glutamate + Ammonia (R00256, EC 3.5.1.2, 6.3.5.5). Catalysed by glutaminase: YBT1518_02665, YBT1518_13590; carbamoyl-phosphate synthase large subunit: carB; carbamoyl-phosphate synthase small subunit: YBT1518_21310; phosphoribosylformylglycinamidine synthase subunit PurQ / glutaminase: YBT1518_01615.
  2-Oxoglutaramate <=> 2-Oxoglutarate. 2-Oxoglutaramate + H2O <=> 2-Oxoglutarate + Ammonia (R00269, EC 3.5.1.3). Catalysed by omega-amidase: YBT1518_22350.
  L-Glutamate <=> D-Glutamate (R00260, EC 5.1.1.3). Catalysed by glutamate racemase: YBT1518_24885.
  2-Oxoglutarate <=> L-Glutamate. 2 L-Glutamate + NADP+ <=> L-Glutamine + 2-Oxoglutarate + NADPH + H+ (R00114, EC 1.4.1.13). Catalysed by glutamate synthase (NADPH) large chain: YBT1518_02810.
  L-Glutamate <=> (S)-1-Pyrroline-5-carboxylate. (S)-1-Pyrroline-5-carboxylate + NAD+ + 2 H2O <=> L-Glutamate + NADH + H+ (R00707, EC 1.2.1.88). Catalysed by 1-pyrroline-5-carboxylate dehydrogenase: YBT1518_01720.
  2-Oxoglutarate <=> L-Glutamate. L-Glutamate + NAD+ + H2O <=> 2-Oxoglutarate + Ammonia + NADH + H+ (R00243, EC 1.4.1.2). Catalysed by glutamate dehydrogenase: YBT1518_08475.
  Glyoxylate <=> Glycolate. Glycolate + NADP+ <=> Glyoxylate + NADPH + H+ (R00465, EC 1.1.1.79). Catalysed by glyoxylate/hydroxypyruvate/2-ketogluconate reductase: YBT1518_27015.
  (4R)-4-Hydroxy-2-oxoglutarate <=> L-erythro-4-Hydroxyglutamate. L-erythro-4-Hydroxyglutamate + 2-Oxoglutarate <=> (4R)-4-Hydroxy-2-oxoglutarate + L-Glutamate (R05052, EC 2.6.1.1). Catalysed by aspartate aminotransferase: YBT1518_08760.
  L-erythro-4-Hydroxyglutamate <=> L-1-Pyrroline-3-hydroxy-5-carboxylate. L-1-Pyrroline-3-hydroxy-5-carboxylate + NAD+ + 2 H2O <=> L-erythro-4-Hydroxyglutamate + NADH + H+ (R04444, EC 1.2.1.88). Catalysed by 1-pyrroline-5-carboxylate dehydrogenase: YBT1518_01720.
  L-erythro-4-Hydroxyglutamate <=> L-1-Pyrroline-3-hydroxy-5-carboxylate. L-1-Pyrroline-3-hydroxy-5-carboxylate + NADP+ + 2 H2O <=> L-erythro-4-Hydroxyglutamate + NADPH + H+ (R04445, EC 1.2.1.88). Catalysed by 1-pyrroline-5-carboxylate dehydrogenase: YBT1518_01720.
  L-erythro-4-Hydroxyglutamate <=> L-4-Hydroxyglutamate semialdehyde. L-erythro-4-Hydroxyglutamate + NADH + H+ <=> L-4-Hydroxyglutamate semialdehyde + NAD+ + H2O (R05051, EC 1.2.1.88). Catalysed by 1-pyrroline-5-carboxylate dehydrogenase: YBT1518_01720.

The pathway described above: Metabolic pathways - Bacillus thuringiensis YBT-1518
KEGG pathway bthu01100
